One subsystem of Gut microbiome atlas model msp_0115c, a genome-scale metabolic model of Lachnoclostridium phytofermentans 2 (metagenomic species pangenome msp_0115c): 8 reactions.
The model file names no subsystems; reactions are grouped by the subsystem or pathway that their identifiers have in BiGG, VMH, KEGG or MetaCyc, so a group may be only a fragment of its pathway.

reaction | equation | compartment | EC | gene rule | PMID
UDP-N-acetylmuramoyl-L-alanyl-D-glutamyl-L-lysine:alanyl-D-alanine | ATP + Ala-Ala + UDP-N-acetylmuramoyl-L-alanyl-D-glutamyl-L-lysine → ADP + Phosphate + H+ + UDP-N-acetylmuramoyl-L-alanyl-D-glutamyl-L-lysyl-D-alanyl-D-alanine | cytosol | 6.3.2.10 | - | -
UDP-N-acetylmuramoyl-L-alanyl-D-glutamyl-L-lysine:alanyl-D-alanine | ATP + Ala-Ala + UDP-N-acetylmuramoyl-L-alanyl-gamma-D-glutamyl-L-lysine → ADP + Phosphate + H+ + UDPMurAc(oyl-L-Ala-D-gamma-Glu-L-Lys-D-Ala-D-Ala) | cytosol | 6.3.2.10 | - | -
UDPMurAc(oyl-L-Ala-D-gamma-Glu-L-Lys-D-Ala-D-Ala):undecaprenyl- | Undecaprenylphosphate + UDPMurAc(oyl-L-Ala-D-gamma-Glu-L-Lys-D-Ala-D-Ala) ⇌ UMP + MurAc(oyl-L-Ala-D-gamma-Glu-L-Lys-D-Ala-D-Ala)-diphospho- undecaprenol | cytosol | 2.7.8.13 | - | -
UDPMurAc(oyl-L-Ala-D-gamma-Glu-L-Lys-D-Ala-D-Ala):undecaprenyl- | Undecaprenylphosphate + UDP-N-acetylmuramoyl-L-alanyl-D-glutamyl-6-carboxy-L-lysyl-D-alanyl- D-alanine ⇌ UMP + Undecaprenyl-diphospho-N-acetylmuramoyl-L-alanyl-D-glutamyl-meso-2-6-diaminopimeloyl-D-alanyl-D-alanine | cytosol | 2.7.8.13 | - | -
UDP-N-acetylglucosamine-N-acetylmuramyl-(pentapeptide)pyrophosphoryl-undecaprenol N-acetylglucosamine transferase | UDP-N-acetylglucosamine + Undecaprenyl-diphospho-N-acetylmuramoyl-L-alanyl-D-glutamyl-meso-2-6-diaminopimeloyl-D-alanyl-D-alanine ⇌ UDP + Undecaprenyl-diphospho-N-acetylmuramoyl--N-acetylglucosamine-L-ala-D-glu-meso-2-6-diaminopimeloyl-D-ala-D-ala | cytosol | 2.4.1.227 | - | -
UDP-N-acetylglucosamine-N-acetylmuramyl-(pentapeptide)pyrophosphoryl-undecaprenol N-acetylglucosamine transferase | UDP-N-acetylglucosamine + MurAc(oyl-L-Ala-D-gamma-Glu-L-Lys-D-Ala-D-Ala)-diphospho- undecaprenol ⇌ UDP + Undecaprenyl-diphospho-N-acetylmuramoyl-(N-acetylglucosamine)-L-alanyl-gamma-D-glutamyl-L-lysyl-D-alanyl-D-alanine | cytosol | 2.4.1.227 | - | -
Undecaprenyl-diphospho-N-acetylmuramoyl-(N-acetylglucosamine)- | ATP + NH3 + Undecaprenyl-diphospho-N-acetylmuramoyl-(N-acetylglucosamine)-L-alanyl-gamma-D-glutamyl-L-lysyl-D-alanyl-D-alanine → ADP + Phosphate + H+ + Undecaprenyl-diphospho-N-acetylmuramoyl-(N-acetylglucosamine)-L-alanyl-D-isoglutaminyl-L-lysyl-D-alanyl-D-alanine | cytosol | 6.3.1.2 | - | -
Undecaprenyl-diphosphate phosphohydrolase | H2O + Bactoprenyl diphosphate → Phosphate + H+ + Undecaprenylphosphate | cytosol | 3.6.1.27 | - | -

Subsystem: Peptidoglycan biosynthesis